Cardiolipin Biosynthesis CL(14:0/i-15:0/i-20:0/24:0) (SMP0634458)

Organism: Rattus norvegicus
Category: Metabolite Pathway / Metabolic
Propagated by homology from SMP0203553

Summary:
Cardiolipin (CL) is an important component of the inner mitochondrial membrane where it constitutes about 20% of the total lipid composition. It is essential for the optimal function of numerous enzymes that are involved in mitochondrial energy metabolism (Wikipedia). Cardiolipin biosynthesis occurs mainly in the mitochondria, but there also exists an alternative synthesis route for CDP-diacylglycerol that takes place in the endoplasmic reticulum. This second route may supplement this pathway. All membrane-localized enzymes are coloured dark green in the image. First, dihydroxyacetone phosphate (or glycerone phosphate) from glycolysis is used by the cytosolic enzyme glycerol-3-phosphate dehydrogenase [NAD(+)] to synthesize sn-glycerol 3-phosphate. Second, the mitochondrial outer membrane enzyme glycerol-3-phosphate acyltransferase esterifies an acyl-group to the sn-1 position of sn-glycerol 3-phosphate to form 1-acyl-sn-glycerol 3-phosphate (lysophosphatidic acid or LPA). Third, the enzyme 1-acyl-sn-glycerol-3-phosphate acyltransferase converts LPA into phosphatidic acid (PA or 1,2-diacyl-sn-glycerol 3-phosphate) by esterifying an acyl-group to the sn-2 position of the glycerol backbone. PA is then transferred to the inner mitochondrial membrane to continue cardiolipin synthesis. Fourth, magnesium-dependent phosphatidate cytidylyltransferase catalyzes the conversion of PA into CDP-diacylglycerol. Fifth, CDP-diacylglycerol--glycerol-3-phosphate 3-phosphatidyltransferase synthesizes phosphatidylglycerophosphate (PGP). Sixth, phosphatidylglycerophosphatase and protein-tyrosine phosphatase dephosphorylates PGP to form phosphatidylglycerol (PG). Last, cardiolipin synthase catalyzes the synthesis of cardiolipin by transferring a phosphatidyl group from a second CDP-diacylglycerol to PG. It requires a divalent metal cation cofactor.

References:
PMID 15057822, PMID 22673903, PMID 15489334, PMID 15632090